Mergem of CHO translated to metanetx (mergem v1.1.0) (natJimenez/eukaryo_methods): estradiol biosynthesis II
Organism: an organism or community that the file does not name
3 reactions.

reaction | equation | compartment | EC | gene rule | PMID
RXN66-347 | testosterone + a reduced [NADPH-hemoprotein reductase] + dioxygen -> 19-hydroxytestosterone + an oxidized [NADPH-hemoprotein reductase] + H2O | cytosol | - | - | -
RXN66-348 | 19-hydroxytestosterone + a reduced [NADPH-hemoprotein reductase] + dioxygen -> 19-oxo-testosterone + an oxidized [NADPH-hemoprotein reductase] + 2 H2O | cytosol | - | - | -
19-oxotestosterone 2-βhydroxylation | 19-oxo-testosterone + dioxygen + a reduced [NADPH-hemoprotein reductase] -> 17β-estradiol + H2O + formate + an oxidized [NADPH-hemoprotein reductase] + H+ | cytosol | - | - | -